Path2Models BMID000000140608: One carbon pool by folate
Organism: Streptococcus pyogenes serotype M4 (strain MGAS10750)
27 reactions and 23 genes.
The model assigns no subsystems; reactions are grouped by the KEGG pathway of their KEGG reaction, so a group may be only a fragment of its pathway. Arrows are two-way because the pipeline did not curate directions.

reaction | equation | compartment | EC | gene rule | PMID
5,10-Methylenetetrahydrofolate:dUMP C-methyltransferase | (6R)-5,10-methylenetetrahydrofolate + dUMP ⇌ dTMP + dihydrofolate(2-) | intracellular | 2.1.1.45 | MGAS10750_Spy0780 or MetaCyc_GI3S_832_MONOMER | -
5,6,7,8-tetrahydrofolate:NAD+ oxidoreductase | H(+) + NADH(2-) + dihydrofolate(2-) ⇌ (6S)-5,6,7,8-tetrahydrofolate + NAD(+) | intracellular | 1.5.1.3 | MGAS10750_Spy0781 | -
dihydrofolate:NAD+ oxidoreductase | H(+) + NADH(2-) + folate ⇌ dihydrofolate(2-) + NAD(+) | intracellular | 1.5.1.3 | MGAS10750_Spy0781 | -
5,6,7,8-tetrahydrofolate:NADP+ oxidoreductase | H(+) + dihydrofolate(2-) + NADPH ⇌ NADP(+) + (6S)-5,6,7,8-tetrahydrofolate | intracellular | 1.5.1.3 | MGAS10750_Spy0781 or MetaCyc_GI3S_833_MONOMER | -
dihydrofolate:NADP+ oxidoreductase | H(+) + NADPH + folate ⇌ dihydrofolate(2-) + NADP(+) | intracellular | 1.5.1.3 | MGAS10750_Spy0781 | -
5,10-methylenetetrahydrofolate:NADP+ oxidoreductase | (6R)-5,10-methylenetetrahydrofolate + NADP(+) ⇌ (6R)-5,10-methenyltetrahydrofolate + NADPH | intracellular | 1.5.1.5 | MGAS10750_Spy1341 or MetaCyc_GI3S_1396_MONOMER | -
R04326 | H2O + N(1)-(5-phospho-D-ribosyl)glycinamide(1-) + (6R)-5,10-methenyltetrahydrofolate ⇌ 2 H(+) + N(2)-formyl-N(1)-(5-phospho-D-ribosyl)glycinamide(2-) + (6S)-5,6,7,8-tetrahydrofolate | intracellular | 2.1.2.2 | MGAS10750_Spy0026 | -
10-Formyltetrahydrofolate:5'-phosphoribosylglycinamide formyltransferase | H(+) + N(2)-formyl-N(1)-(5-phospho-D-ribosyl)glycinamide(2-) + (6S)-5,6,7,8-tetrahydrofolate ⇌ 10-formyltetrahydrofolate(2-) + N(1)-(5-phospho-D-ribosyl)glycinamide(1-) | intracellular | 2.1.2.2 | MGAS10750_Spy0026 or MGAS10750_Spy0027 or MGAS10750_Spy1076 or MGAS10750_Spy1866 or MetaCyc_GI3S_58_MONOMER | -
10-Formyltetrahydrofolate:5'-phosphoribosyl-5-amino-4-imidazolecarboxamide formyltransferase | 10-formyltetrahydrofolate(2-) + 5-amino-1-(5-phospho-D-ribosyl)imidazole-4-carboxamide(2-) ⇌ 5-formamido-1-(5-phospho-D-ribosyl)imidazole-4-carboxamide(2-) + (6S)-5,6,7,8-tetrahydrofolate | intracellular | 2.1.2.3 | MGAS10750_Spy0027 or MGAS10750_Spy0026 or MGAS10750_Spy1076 or MGAS10750_Spy1866 or MetaCyc_GI3S_59_MONOMER | -
5,10-Methylenetetrahydrofolate:glycine hydroxymethyltransferase | (6R)-5,10-methylenetetrahydrofolate + H2O + glycine ⇌ L-serine + (6S)-5,6,7,8-tetrahydrofolate | intracellular | 2.1.2.1 | MGAS10750_Spy1016 or MetaCyc_GI3S_1071_MONOMER | -
5-Formiminotetrahydrofolate:L-glutamate N-formiminotransferase | L-glutamate + 5-formimidoyltetrahydrofolate(2-) ⇌ N-formimidoyl-L-glutamate(1-) + (6S)-5,6,7,8-tetrahydrofolate | intracellular | 2.1.2.5, 4.3.1.4 | MGAS10750_Spy1864 or MGAS10750_Spy1870 or MetaCyc_GI3S_1941_MONOMER | -
5-Formyltetrahydrofolate:L-glutamate N-formiminotransferase | H(+) + N-formyl-L-glutamate(2-) + (6S)-5,6,7,8-tetrahydrofolate ⇌ L-glutamate + 5-Formyltetrahydrofolate | intracellular | 2.1.2.5 | MGAS10750_Spy1864 | -
10-Formyltetrahydrofolate:L-methionyl-tRNA N-formyltransferase | (6S)-5,6,7,8-tetrahydrofolate + N-formylmethionyl-tRNA(fMet) ⇌ 10-formyltetrahydrofolate(2-) + Met-tRNA(Met) | intracellular | 2.1.2.9 | MGAS10750_Spy1447 | -
5,10-Methenyltetrahydrofolate 5-hydrolase (decyclizing) | H2O + (6R)-5,10-methenyltetrahydrofolate ⇌ H(+) + 10-formyltetrahydrofolate(2-) | intracellular | 3.5.4.9, 6.3.4.3 | MGAS10750_Spy1341 or MetaCyc_GI3S_1396_MONOMER | -
Formate:tetrahydrofolate ligase (ADP-forming) | ATP + formate + (6S)-5,6,7,8-tetrahydrofolate ⇌ 10-formyltetrahydrofolate(2-) + ADP + phosphate | intracellular | 3.5.4.9, 6.3.4.3 | MGAS10750_Spy1076 or MGAS10750_Spy1866 or MGAS10750_Spy0026 or MGAS10750_Spy0027 or MetaCyc_GI3S_1131_MONOMER or MetaCyc_GI3S_1943_MONOMER | -
10-Formyltetrahydrofolate amidohydrolase | H2O + 10-formyltetrahydrofolate(2-) ⇌ H(+) + formate + (6S)-5,6,7,8-tetrahydrofolate | intracellular | 3.5.1.10 | - | -
5,6,7,8-tetrahydrofolate:NAD+ oxidoreductase | 2 H(+) + 2 NADH(2-) + folate ⇌ (6S)-5,6,7,8-tetrahydrofolate + 2 NAD(+) | intracellular | 1.5.1.3 | MGAS10750_Spy0781 | -
5,10-methylenetetrahydrofolate:NAD+ oxidoreductase | (6R)-5,10-methylenetetrahydrofolate + NAD(+) ⇌ NADH(2-) + (6R)-5,10-methenyltetrahydrofolate | intracellular | 1.5.1.15, 1.5.1.5 | MGAS10750_Spy1341 or MetaCyc_GI3S_1396_MONOMER | -
5-Formiminotetrahydrofolate ammonia-lyase (cyclizing) | 2 H(+) + 5-formimidoyltetrahydrofolate(2-) ⇌ NH4(+) + (6R)-5,10-methenyltetrahydrofolate | intracellular | 4.3.1.4 | MGAS10750_Spy1865 or MetaCyc_GI3S_1942_MONOMER | -
S-aminomethyldihydrolipoylprotein:(6S)-tetrahydrofolate aminomethyltransferase (ammonia-forming) | NH4(+) + dihydrolipoylprotein + (6R)-5,10-methylenetetrahydrofolate ⇌ (6S)-5,6,7,8-tetrahydrofolate + S(8)-aminomethyldihydrolipoylprotein | intracellular | 2.1.2.10 | MGAS10750_Spy1016 | -
5,6,7,8-tetrahydrofolate:NADP+ oxidoreductase | 2 H(+) + 2 NADPH + folate ⇌ 2 NADP(+) + (6S)-5,6,7,8-tetrahydrofolate | intracellular | 1.5.1.3 | MGAS10750_Spy0781 | -
5-Formiminotetrahydrofolate:glycine N-formiminotransferase | glycine + 5-formimidoyltetrahydrofolate(2-) ⇌ N-formimidoylglycine zwitterion + (6S)-5,6,7,8-tetrahydrofolate | intracellular | 2.1.2.4 | MGAS10750_Spy1864 or MetaCyc_GI3S_234_MONOMER | -
5,10-Methylenetetrahydrofolate:D-alanine 2-hydroxymethyltransferase | D-alanine zwitterion + (6R)-5,10-methylenetetrahydrofolate + H2O ⇌ 2-methylserine zwitterion + (6S)-5,6,7,8-tetrahydrofolate | intracellular | 2.1.2.7 | MGAS10750_Spy1016 | -
Trimethylsulfonium:tetrahydrofolate N-methyltransferase | H(+) + 5-methyltetrahydrofolate(2-) + dimethyl sulfide ⇌ trimethylsulfonium + (6S)-5,6,7,8-tetrahydrofolate | intracellular | 2.1.1.19 | - | -
5-Methyltetrahydrofolate:L-homocysteine S-methyltransferase | L-methionine zwitterion + (6S)-5,6,7,8-tetrahydrofolate ⇌ homocysteine zwitterion + 5-methyltetrahydrofolate(2-) | intracellular | 2.1.1.13, 2.1.1.14 | - | -
5-methyltetrahydrofolate:ferredoxin oxidoreductase | 2 H(+) + 2 reduced ferredoxin + (6R)-5,10-methylenetetrahydrofolate ⇌ 2 oxidized ferredoxin + 5-methyltetrahydrofolate(2-) | intracellular | 1.5.7.1 | - | -
5-methyltetrahydrofolate:NAD+ oxidoreductase | H(+) + NADH(2-) + (6R)-5,10-methylenetetrahydrofolate ⇌ 5-methyltetrahydrofolate(2-) + NAD(+) | intracellular | 1.5.1.20 | - | -